Cysteine Biosynthesis (SMP0398074)

Organism: Escherichia coli O157:H7 str. TW14359
Category: Metabolite Pathway / Metabolic

Summary
The pathway of cysteine biosynthesis is a two-step conversion starting from L-serine and yielding L-cysteine. L-serine biosynthesis is shown for context. L-cysteine can also be synthesized from sulfate derivatives. The process through L-serine involves a serine acetyltransferase that produces a O-acetylserine which reacts together with hydrogen sulfide through a cysteine synthase complex in order to produce L-cysteine and acetic acid. Hydrogen sulfide is produced from a sulfate. Sulfate reacts with sulfate adenylyltransferase to produce adenosine phosphosulfate. This compound in turn is phosphorylated through a adenylyl-sulfate kinase into a phosphoadenosine phosphosulfate which in turn reacts with a phosphoadenosine phosphosulfate reductase to produce a sulfite. The sulfite reacts with a sulfite reductase to produce the hydrogen sulfide. This pathway shows the second step of cysteine biosynthesis (at genetic level). Both cysteine synthase isozymes undergo the positive control by the cysteine-responsive transcription factor CysB. Only cysteine synthase A (CysK) forms a complex with serine acetyltransferase and it is the only cysteine synthase that is required for cell viability with cysteine-free medium. Cysteine synthases may also work as the sulfur scavenging systemfor sulfur starvation by taking sulfur off of L-cysteine.

References
PMID 3017965, PMID 9278503, PMID 16738553, PMID 3518706, PMID 8706854, PMID 8905232, PMID 2997734, PMID 7610040, PMID 3309158, PMID 2108679, PMID 8041620, PMID 2188958, PMID 9205837, PMID 3062311, PMID 3290198, PMID 2550423, PMID 2670946, PMID 1316900